C_beijerinckii_13821 (DriesClose/Validation-PaRMMoSaHN): valproate beta-oxidation
Organism: an organism or community that the file does not name
66 reactions and 11 genes.

- CoA + 3-Oxoadipyl-CoA -> Acetyl-CoA + Succinyl-CoA in the cytosol. Succinyl-CoA:acetyl-CoA C-acyltransferase (EC 2.3.1.9, 2.3.1.16), encoded by EGBHEG_13825 or EGBHEG_24725.
- Acetyl-CoA + Propionyl-CoA <-> CoA + 2-Methylacetoacetyl-CoA in the cytosol. acetyl-CoA:propanoyl-CoA 2-C-acetyltransferase (EC 2.3.1.9, 2.3.1.16), encoded by EGBHEG_13825 or EGBHEG_24725.
- Acetyl-CoA + Butyryl-CoA <-> CoA + 3-Oxohexanoyl-CoA in the cytosol. butanoyl-CoA:acetyl-CoA C-butanoyltransferase (EC 2.3.1.9, 2.3.1.16), encoded by EGBHEG_13825 or EGBHEG_24725.
- NAD + (S)-Hydroxyhexanoyl-CoA <-> H+ + NADH + 3-Oxohexanoyl-CoA in the cytosol. (S)-Hydroxyhexanoyl-CoA:NAD+ oxidoreductase (EC 1.1.1.35), encoded by EGBHEG_18890 or EGBHEG_23535.
- Acetyl-CoA + Octanoyl-CoA <-> CoA + 3-Oxodecanoyl-CoA in the cytosol. Octanoyl-CoA:acetyl-CoA C-acyltransferase (EC 2.3.1.9, 2.3.1.16), encoded by EGBHEG_13825 or EGBHEG_24725.
- NAD + (S)-Hydroxydecanoyl-CoA <-> H+ + NADH + 3-Oxodecanoyl-CoA in the cytosol. (S)-Hydroxydecanoyl-CoA:NAD+ oxidoreductase (EC 1.1.1.35), encoded by EGBHEG_18890 or EGBHEG_23535.
- Acetyl-CoA + Myristoyl-CoA <-> CoA + 3-Oxopalmitoyl-CoA in the cytosol. myristoyl-CoA:acetylCoA C-myristoyltransferase (EC 2.3.1.9, 2.3.1.16), encoded by EGBHEG_13825 or EGBHEG_24725.
- NAD + (S)-3-Hydroxyhexadecanoyl-CoA <-> H+ + NADH + 3-Oxopalmitoyl-CoA in the cytosol. (S)-3-Hydroxyhexadecanoyl-CoA:NAD+ oxidoreductase (EC 1.1.1.35), encoded by EGBHEG_18890 or EGBHEG_23535.
- Acetyl-CoA + Decanoyl-CoA <-> CoA + 3-Oxododecanoyl-CoA in the cytosol. Decanoyl-CoA:acetyl-CoA C-acyltransferase (EC 2.3.1.9, 2.3.1.16), encoded by EGBHEG_13825 or EGBHEG_24725.
- NAD + (S)-3-Hydroxydodecanoyl-CoA <-> H+ + NADH + 3-Oxododecanoyl-CoA in the cytosol. (S)-3-Hydroxydodecanoyl-CoA:NAD+ oxidoreductase (EC 1.1.1.35), encoded by EGBHEG_18890 or EGBHEG_23535.
- Acetyl-CoA + Hexanoyl-CoA <-> CoA + 3-Oxooctanoyl-CoA in the cytosol. Hexanoyl-CoA:acetyl-CoA C-acyltransferase (EC 2.3.1.9, 2.3.1.16), encoded by EGBHEG_13825 or EGBHEG_24725.
- NAD + (S)-Hydroxyoctanoyl-CoA <-> H+ + NADH + 3-Oxooctanoyl-CoA in the cytosol. (S)-Hydroxyoctanoyl-CoA:NAD+ oxidoreductase (EC 1.1.1.35), encoded by EGBHEG_18890 or EGBHEG_23535.
- CoA + Benzoyl acetyl-CoA <-> H+ + Acetyl-CoA + Benzoyl-CoA in the cytosol. rxn03796 (EC 2.3.1.9, 2.3.1.16), encoded by EGBHEG_13825 or EGBHEG_24725.
- Acetyl-CoA + Acyl-CoA <-> CoA + 3-Oxoacyl-CoA in the cytosol. Acyl-CoA:acetyl-CoA C-acyltransferase (EC 2.3.1.9, 2.3.1.16), encoded by EGBHEG_13825 or EGBHEG_24725.
- NAD + (S)-3-Hydroxyacyl-CoA <-> H+ + NADH + 3-Oxoacyl-CoA in the cytosol. (3S)-3-Hydroxyacyl-CoA:NAD+ oxidoreductase (EC 1.1.1.35), encoded by EGBHEG_18890 or EGBHEG_23535.
- Acetyl-CoA + Lauroyl-CoA <-> CoA + 3-Oxotetradecanoyl-CoA in the cytosol. Lauroyl-CoA:acetyl-CoA C-acyltransferase (EC 2.3.1.9, 2.3.1.16), encoded by EGBHEG_13825 or EGBHEG_24725.
- H+ + NADH + 3-Oxotetradecanoyl-CoA -> NAD + (S)-3-Hydroxytetradecanoyl-CoA in the cytosol. (S)-3-Hydroxytetradecanoyl-CoA:NAD+ oxidoreductase (EC 1.1.1.35), encoded by EGBHEG_18890 or EGBHEG_23535.
- (S)-3-Hydroxytetradecanoyl-CoA <-> H2O + (2E)-Tetradecenoyl-CoA in the cytosol. (S)-3-Hydroxytetradecanoyl-CoA hydro-lyase (EC 4.2.1.74), encoded by EGBHEG_23555.
- Acetyl-CoA + OPC6-CoA <-> CoA + 3-Oxo-OPC8-CoA in the cytosol. rxn07681 (EC 2.3.1.9, 2.3.1.16), encoded by EGBHEG_13825 or EGBHEG_24725.
- NAD + 3-Hydroxy-OPC8-CoA <-> H+ + NADH + 3-Oxo-OPC8-CoA in the cytosol. rxn07680 (EC 1.1.1.35), encoded by EGBHEG_18890 or EGBHEG_23535.
- Acetyl-CoA + OPC4-CoA <-> CoA + 3-Oxo-OPC6-CoA in the cytosol. rxn07685 (EC 2.3.1.9, 2.3.1.16), encoded by EGBHEG_13825 or EGBHEG_24725.
- NAD + 3-Hydroxy-OPC6-CoA <-> H+ + NADH + 3-Oxo-OPC6-CoA in the cytosol. rxn07684 (EC 1.1.1.35), encoded by EGBHEG_18890 or EGBHEG_23535.
- Acetyl-CoA + (+)-7-Isojasmonic acid CoA <-> CoA + 3-Oxo-OPC4-CoA in the cytosol. rxn07689 (EC 2.3.1.9, 2.3.1.16), encoded by EGBHEG_13825 or EGBHEG_24725.
- NAD + 3-Hydroxy-OPC4-CoA <-> H+ + NADH + 3-Oxo-OPC4-CoA in the cytosol. rxn07688 (EC 1.1.1.35), encoded by EGBHEG_18890 or EGBHEG_23535.
- Acetyl-CoA + (4Z,7Z,10Z,13Z,16Z,19Z)-Docosahexaenoyl-CoA <-> CoA + (6Z,9Z,12Z,15Z,18Z,21Z)-3-Oxotetracosahexa-6,9,12,15,18,21-enoyl-CoA in the cytosol. rxn07727 (EC 2.3.1.9, 2.3.1.16), encoded by EGBHEG_13825 or EGBHEG_24725.
- Acetyl-CoA + (4Z,7Z,10Z,13Z,16Z)-Docosapentaenoyl-CoA <-> CoA + (6Z,9Z,12Z,15Z,18Z)-3-Oxotetracosapenta-6,9,12,15,18-enoyl-CoA in the cytosol. rxn07743 (EC 2.3.1.9, 2.3.1.16), encoded by EGBHEG_13825 or EGBHEG_24725.
- CoA + 7-Methyl-3-oxo-6-octenoyl-CoA <-> Acetyl-CoA + 5-Methylhex-4-enoyl-CoA in the cytosol. 7-methyl-3-oxo-6-octenoyl-CoA:acetyl-CoA C-acyltransferase (EC 2.3.1.9, 2.3.1.16), encoded by EGBHEG_13825 or EGBHEG_24725.
- CoA + 5-Methyl-3-oxo-4-hexenoyl-CoA <-> H+ + Acetyl-CoA + Dimethylacryloyl-CoA in the cytosol. 3-methylcrotonyl-CoA:acetyl-CoA C-acyltransferase (EC 2.3.1.9, 2.3.1.16), encoded by EGBHEG_13825 or EGBHEG_24725.
- 3-Hydroxyisovaleryl-CoA <-> H2O + H+ + Dimethylacryloyl-CoA in the cytosol. 3-Hydroxyisopentyl-CoA hydro-lyase (EC 4.2.1.17), encoded by EGBHEG_23555.
- Crotonyl-CoA + FADH2 -> H+ + FAD + Butyryl-CoA in the cytosol. Butanoyl-CoA:oxygen 2-oxidoreductase (EC 1.3.8.1), encoded by EGBHEG_05725 or EGBHEG_11625 or EGBHEG_14245 or EGBHEG_23550.
- ATP + CoA + Butyrate -> PPi + H+ + AMP + Butyryl-CoA in the cytosol. Butanoate:CoA ligase (AMP-forming) (EC 6.2.1.3), encoded by EGBHEG_01720.
- NAD + (S)-3-Hydroxybutyryl-CoA <-> H+ + NADH + Acetoacetyl-CoA in the cytosol. (S)-3-Hydroxybutanoyl-CoA:NAD+ oxidoreductase (EC 1.1.1.35), encoded by EGBHEG_23535.
- O2 + 2 Isobutyryl-CoA -> 2 H2O + 2 Methacrylyl-CoA in the cytosol. 2-Methylpropanoyl-CoA:oxygen 2,3-oxidoreductase (EC 1.3.8.1), encoded by EGBHEG_05725 or EGBHEG_11625 or EGBHEG_14245 or EGBHEG_23550.
- H2O + Methacrylyl-CoA <-> (S)-3-Hydroxyisobutyryl-CoA in the cytosol. (S)-3-Hydroxyisobutyryl-CoA hydro-lyase (EC 4.2.1.17), encoded by EGBHEG_23555.
- H2O + H+ + Methacrylyl-CoA <-> 3-Hydroxyisobutyryl-CoA in the cytosol. Enoyl-CoA hydratase (EC 4.2.1.17), encoded by EGBHEG_23555.
- 3-Hydroxypropanoyl-CoA <-> H2O + Acrylyl-CoA in the cytosol. 3-Hydroxypropionyl-CoA hydro-lyase (EC 4.2.1.116), encoded by EGBHEG_23555.
- (S)-3-Hydroxydodecanoyl-CoA <-> H2O + (2E)-Dodecenoyl-CoA in the cytosol. (S)-3-Hydroxydodecanoyl-CoA hydro-lyase (EC 4.2.1.74), encoded by EGBHEG_23555.
- 2-methyl-3-hydroxy-butyryl-CoA <-> H2O + Tiglyl-CoA in the cytosol. (2S,3S)-3-Hydroxy-2-methylbutanoyl-CoA hydro-liase (EC 4.2.1.17), encoded by EGBHEG_23555.
- H+ + NADH + Tiglyl-CoA -> NAD + 2-Methylbutyryl-CoA in the cytosol. 2-methyl-branched-chain-acyl-CoA:NAD+ 2-oxidoreductase (EC 1.3.8.5, 1.3.1.52), encoded by EGBHEG_05725 or EGBHEG_11625 or EGBHEG_14245 or EGBHEG_23550.
- O2 + 2 2-Methylbutyryl-CoA -> 2 H2O + 2 Tiglyl-CoA in the cytosol. (S)-2-methylbutanoyl-CoA:oxygen 2,3-oxidoreductase (EC 1.3.8.1), encoded by EGBHEG_05725 or EGBHEG_11625 or EGBHEG_14245 or EGBHEG_23550.
- H2O + H+ + Tiglyl-CoA <-> 3-Hydroxy-2-methyl-butyryl-CoA in the cytosol. Enoyl-CoA-hydratase-1 (EC 4.2.1.17), encoded by EGBHEG_23555.
- (S)-3-Hydroxyhexadecanoyl-CoA <-> H2O + (2E)-Hexadecenoyl-CoA in the cytosol. (S)-3-Hydroxyhexadecanoyl-CoA hydro-lyase (EC 4.2.1.74), encoded by EGBHEG_23555.
- (S)-Hydroxydecanoyl-CoA <-> H2O + (2E)-Decenoyl-CoA in the cytosol. (S)-Hydroxydecanoyl-CoA hydro-lyase (EC 4.2.1.74), encoded by EGBHEG_23555.
- (S)-Hydroxyoctanoyl-CoA <-> H2O + (2E)-Octenoyl-CoA in the cytosol. (S)-Hydroxyoctanoyl-CoA hydro-lyase (EC 4.2.1.74), encoded by EGBHEG_23555.
- (S)-Hydroxyhexanoyl-CoA <-> H2O + (2E)-Hexenoyl-CoA in the cytosol. (S)-Hydroxyhexanoyl-CoA hydro-lyase (EC 4.2.1.74), encoded by EGBHEG_23555.
- H+ + FAD + Hexanoyl-CoA <-> FADH2 + (2E)-Hexenoyl-CoA in the cytosol. Hexanoyl-CoA:(acceptor) 2,3-oxidoreductase (EC 1.3.8.1), encoded by EGBHEG_05725 or EGBHEG_11625 or EGBHEG_14245 or EGBHEG_23550.
- NAD + 3alpha,7alpha,24-Trihydroxy-5beta-cholestanoyl-CoA <-> H+ + NADH + 3alpha,7alpha-Dihydroxy-5beta-24-oxocholestanoyl-CoA in the cytosol. 3alpha,7alpha,24-trihydroxy-5beta-cholestanoyl-CoA:NAD+ oxidoreductase (EC 1.1.1.35), encoded by EGBHEG_23535.
- CoA + 3alpha,7alpha-Dihydroxy-5beta-24-oxocholestanoyl-CoA -> Propionyl-CoA + Chenodeoxyglycocholoyl-CoA in the cytosol. acetyl-CoA C-acyltransferase, putative / 3-ketoacyl-CoA thiolase, putative (EC 2.3.1.9, 2.3.1.16), encoded by EGBHEG_13825 or EGBHEG_24725.
- NAD + 3alpha,7alpha,12alpha,24-Tetrahydroxy-5beta-cholestanoyl-CoA <-> H+ + NADH + 3alpha,7alpha,12alpha-Trihydroxy-5beta-24-oxocholestanoyl-CoA in the cytosol. 3alpha,7alpha,12alpha,24-tetrahydroxy-5beta-cholestanoyl-CoA:NAD+ oxidoreductase (EC 1.1.1.35), encoded by EGBHEG_23535.
- NAD + (24R,25R)-3alpha,7alpha,12alpha,24-Tetrahydroxy-5beta-cholestan-26- oyl-CoA <-> H+ + NADH + 3alpha,7alpha,12alpha-Trihydroxy-5beta-24-oxocholestanoyl-CoA in the cytosol. 3alpha,7alpha,12alpha,24-tetrahydroxy-5beta-cholestanoyl-CoA:NAD+ oxidoreductase (EC 1.1.1.35), encoded by EGBHEG_23535.
- NAD + (Hydroxymethylphenyl)succinyl-CoA <-> H+ + NADH + Benzoylsuccinyl-CoA in the cytosol. (3S)-3-Hydroxyacyl-CoA:NAD+ oxidoreductase (EC 1.1.1.35), encoded by EGBHEG_23535.
- H2O + cis-2-Methyl-5-isopropylhexa-2,5-dienoyl-CoA <-> 3-Hydroxy-2,6-dimethyl-5-methylene-heptanoyl-CoA in the cytosol. cis-2-Methyl-5-isopropylhexa-2,5-dienoyl-CoA hydro-lyase (EC 4.2.1.17), encoded by EGBHEG_23555.
- H2O + trans-2-Methyl-5-isopropylhexa-2,5-dienoyl-CoA <-> 3-Hydroxy-2,6-dimethyl-5-methylene-heptanoyl-CoA in the cytosol. trans-2-Methyl-5-isopropylhexa-2,5-dienoyl-CoA hydro-lyase (EC 4.2.1.17), encoded by EGBHEG_23555.
- H+ + NADH + 3-Oxoadipyl-CoA -> NAD + (3S)-3-Hydroxyadipyl-CoA in the cytosol. (S)-3-hydroxyacyl-CoA:NAD+ oxidoreductase (EC 1.1.1.35), encoded by EGBHEG_23535.
- H2O + 5-Carboxy-2-pentenoyl-CoA <-> H+ + (3S)-3-Hydroxyadipyl-CoA in the cytosol. (3S)-3-hydroxyacyl-CoA hydro-lyase (EC 4.2.1.17), encoded by EGBHEG_23555.
- (S)-3-Hydroxyacyl-CoA <-> H2O + trans-2-Enoyl-CoA in the cytosol. (3S)-3-Hydroxyacyl-CoA hydro-lyase (EC 4.2.1.74), encoded by EGBHEG_23555.
- (R)-3-Hydroxyacyl-CoA <-> H2O + cis-2,3-Dehydroacyl-CoA in the cytosol. (3R)-3-Hydroxyacyl-CoA hydro-lyase (EC 4.2.1.17), encoded by EGBHEG_23555.
- 3-Hydroxy-OPC8-CoA <-> H2O + trans-2-Enoyl-OPC8-CoA in the cytosol. rxn07679 (EC 4.2.1.74), encoded by EGBHEG_23555.
- 3-Hydroxy-OPC6-CoA <-> H2O + trans-2-Enoyl-OPC6-CoA in the cytosol. rxn07683 (EC 4.2.1.74), encoded by EGBHEG_23555.
- 3-Hydroxy-OPC4-CoA <-> H2O + trans-2-Enoyl-OPC4-CoA in the cytosol. rxn07687 (EC 4.2.1.74), encoded by EGBHEG_23555.
- H2O + (2E)-5-Methylhexa-2,4-dienoyl-CoA <-> 3-Hydroxy-5-methylhex-4-enoyl-CoA in the cytosol. 3-hydroxy-5-methylhex-4-enoyl-CoA hydro-lyase (EC 4.2.1.17), encoded by EGBHEG_23555.
- NAD + 3-Hydroxy-5-methylhex-4-enoyl-CoA <-> H+ + NADH + 5-Methyl-3-oxo-4-hexenoyl-CoA in the cytosol. 3-hydroxy-5-methylhex-4-enoyl-CoA:NAD+ oxidoreductase (EC 1.1.1.35), encoded by EGBHEG_23535.
- (S)-3-Hydroxyoctadecanoyl-CoA <-> H2O + (2E)-Octadecenoyl-CoA in the cytosol. 3-hydroxyacyl-CoA dehydratase (3-hydroxyoctadecanoyl-CoA) (EC 4.2.1.17), encoded by EGBHEG_23555.
- NAD + (S)-3-Hydroxyoctadecanoyl-CoA -> H+ + NADH + 3-Oxostearoyl-CoA in the cytosol. 3-hydroxyacyl-CoA dehydrogenase (3-oxooctadecanoyl-CoA) (EC 1.1.1.35), encoded by EGBHEG_23535.
- CoA + 3-Oxostearoyl-CoA -> H+ + Acetyl-CoA + Palmitoyl-CoA in the cytosol. 3-ketoacyl-CoA thiolase (EC 2.3.1.9, 2.3.1.16), encoded by EGBHEG_13825 or EGBHEG_24725.
- NAD + (2R)-3-hydroxy-2-methylpropanoate <-> H+ + NADH + (2S)-2-methyl-3-oxopropanoate in the cytosol. 3-Hydroxy-2-methylpropanoate:NAD+ oxidoreductase (EC 1.1.1.35), encoded by EGBHEG_20250 or EGBHEG_23535.

Genes: EGBHEG_13825, EGBHEG_24725, EGBHEG_05725, EGBHEG_11625, EGBHEG_14245, EGBHEG_23550, EGBHEG_01720, EGBHEG_23535, EGBHEG_23555, EGBHEG_18890, EGBHEG_20250